Phospholipid Biosynthesis CL(15:0/10:0/15:0/10:0) (SMP0655790)

Organism: Campylobacter upsaliensis JV21
Category: Metabolite Pathway / Metabolic
Propagated by homology from SMP0001820

Description:
Phospholipids are membrane components in E. coli. The major phospholipids of E. coli are phosphatidylethanolamine, phosphatidylglycerol, and cardiolipin. All phospholipids contain sn-glycerol-3-phosphate esterified with fatty acids at the sn-1 and sn-2 positions. The reaction starts from a glycerone phosphate (dihydroxyacetone phosphate) produced in glycolysis. The glycerone phosphate is transformed into an sn-glycerol 3-phosphate (glycerol 3 phosphate) by NADPH-driven glycerol-3-phosphate dehydrogenase. sn-Glycerol 3-phosphate is transformed to a 1-acyl-sn-glycerol 3-phosphate (lysophosphatidic acid). This can be achieved by an sn-glycerol-3-phosphate acyltransferase that interacts either with a long-chain acyl-CoA or with an acyl-[acp]. The 1-acyl-sn-glycerol 3-phosphate is transformed into a 1,2-diacyl-sn-glycerol 3-phosphate (phosphatidic acid) through a 1-acylglycerol-3-phosphate O-acyltransferase. This compound is then converted into a CPD-diacylglycerol through a CTP phosphatidate cytididyltransferase. CPD-diacylglycerol can be transformed either into an L-1-phosphatidylserine or an L-1-phosphatidylglycerol-phosphate through a phosphatidylserine synthase or a phosphatidylglycerophosphate synthase, respectively. The L-1-phosphatidylserine transforms into L-1-phosphatidylethanolamine through a phosphatidylserine decarboxylase. On the other hand, L-1-phosphatidylglycerol-phosphate gets transformed into an L-1-phosphatidyl-glycerol through a phosphatidylglycerophosphatase. These 2 products combine to produce a cardiolipin and an ethanolamine. The L-1 phosphatidyl-glycerol can also interact with cardiolipin synthase resulting in a glycerol and a cardiolipin.